Cardiolipin Biosynthesis CL(13:0/i-20:0/24:0/24:0) (SMP0198662)

Organism: Homo sapiens
Category: Metabolite Pathway / Metabolic

Reactions among these elements
1. Dihydroxyacetone phosphate + NADH => Glycerol 3-phosphate + NAD; catalyst: Glycerol-3-phosphate dehydrogenase [NAD(+)], cytoplasmic (GPD1)

Proteins
Glycerol-3-phosphate dehydrogenase [NAD(+)], cytoplasmic (GPD1, P21695); 1-Acyl-sn-glycerol-3-phosphate acyltransferase epsilon (AGPAT5, Q9NUQ2); Phosphatidate cytidylyltransferase 2 (CDS2, O95674); CDP-diacylglycerol--glycerol-3-phosphate 3-phosphatidyltransferase, mitochondrial (PGS1, Q32NB8); Phosphatidylglycerophosphatase and protein-tyrosine phosphatase 1 (PTPMT1, Q8WUK0); Cardiolipin synthase (CRLS1, Q9UJA2); Glycerol-3-phosphate acyltransferase

Genes in the diagram
GPAM

Metabolites
CDP-DG(24:0/24:0); Coenzyme A; Cytidine monophosphate; Cytidine triphosphate; Dihydroxyacetone phosphate; Glycerol 3-phosphate; Hydrogen Ion; Isoeicosanoyl-CoA; NAD; NADH; PG(16:0/16:0); Phosphate; Pyrophosphate; Tridecanoyl-CoA; Water

Description
Cardiolipin (CL) is an important component of the inner mitochondrial membrane where it constitutes about 20% of the total lipid composition. It is essential for the optimal function of numerous enzymes that are involved in mitochondrial energy metabolism (Wikipedia). Cardiolipin biosynthesis occurs mainly in the mitochondria, but there also exists an alternative synthesis route for CDP-diacylglycerol that takes place in the endoplasmic reticulum. This second route may supplement this pathway. All membrane-localized enzymes are coloured dark green in the image. First, dihydroxyacetone phosphate (or glycerone phosphate) from glycolysis is used by the cytosolic enzyme glycerol-3-phosphate dehydrogenase [NAD(+)] to synthesize sn-glycerol 3-phosphate. Second, the mitochondrial outer membrane enzyme glycerol-3-phosphate acyltransferase esterifies an acyl-group to the sn-1 position of sn-glycerol 3-phosphate to form 1-acyl-sn-glycerol 3-phosphate (lysophosphatidic acid or LPA). Third, the enzyme 1-acyl-sn-glycerol-3-phosphate acyltransferase converts LPA into phosphatidic acid (PA or 1,2-diacyl-sn-glycerol 3-phosphate) by esterifying an acyl-group to the sn-2 position of the glycerol backbone. PA is then transferred to the inner mitochondrial membrane to continue cardiolipin synthesis. Fourth, magnesium-dependent phosphatidate cytidylyltransferase catalyzes the conversion of PA into CDP-diacylglycerol. Fifth, CDP-diacylglycerol--glycerol-3-phosphate 3-phosphatidyltransferase synthesizes phosphatidylglycerophosphate (PGP). Sixth, phosphatidylglycerophosphatase and protein-tyrosine phosphatase dephosphorylates PGP to form phosphatidylglycerol (PG). Last, cardiolipin synthase catalyzes the synthesis of cardiolipin by transferring a phosphatidyl group from a second CDP-diacylglycerol to PG. It requires a divalent metal cation cofactor.

References
PMID 16678169, PMID 21173190, PMID 22409430, PMID 16460752, PMID 24549054, PMID 7772607, PMID 14702039, PMID 17974005